iCN718 strain model 1413216.3: Purine metabolism
Organism: Acinetobacter baumannii strain 1413216.3
41 reactions and 27 genes.

1. 5'-nucleotidase (AMP), EC 3.1.3.5
   AMP C10H12N5O7P + H2O -> Adenosine + Phosphate  (cytosol)
   Genes: ABAYE1047 or ABAYE1886

2. Adenosine deaminase, EC 3.5.4.4
   Adenosine + H2O + H+ -> Inosine + Ammonium  (cytosol)
   Genes: ABAYE2601 or ABAYE3101

3. 5'-nucleotidase (dAMP), EC 3.1.3.5, 3.1.3.89
   DAMP C10H12N5O6P + H2O <-> Deoxyadenosine + Phosphate  (cytosol)
   Genes: ABAYE1047 or ABAYE1886

4. Deoxyadenosine deaminase, EC 3.5.4.4
   Deoxyadenosine + H2O + H+ <-> Deoxyinosine + Ammonium  (cytosol)
   Genes: ABAYE2601 or ABAYE3101

5. Nucleoside diphosphate kinase  ATPIDP, EC 2.7.4.6
   ATP C10H12N5O13P3 + IDP C10H11N4O11P2 <-> ADP C10H12N5O10P2 + ITP C10H11N4O14P3  (cytosol)
   Genes: ABAYE3267

6. Nucleoside triphosphate pyrophosphorylase (itp), EC 3.6.1.-, 3.6.1.8, 3.6.1.9
   H2O + ITP C10H11N4O14P3 -> H+ + IMP + Diphosphate  (cytosol)
   Genes: ABAYE3179

7. 5'-nucleotidase (IMP), EC 3.1.3.5, 3.1.3.99
   H2O + IMP -> Inosine + Phosphate  (cytosol)
   Genes: ABAYE1047 or ABAYE1886

8. Nucleoside-diphosphate kinase (ATP dIDP), EC 2.7.4.6
   ATP C10H12N5O13P3 + DIDP; 2'-deoxyinosine-5'-diphosphate(3-) <-> ADP C10H12N5O10P2 + DITP(4-)  (cytosol)
   Genes: ABAYE3267

9. Nucleoside triphosphate pyrophosphorylase (ditp), EC 3.6.1.-, 3.6.1.66
   DITP(4-) + H2O -> DIMP C10H12N4O7P + H+ + Diphosphate  (cytosol)
   Genes: ABAYE3179

10. GTP diphosphokinase, EC 2.7.6.5
   ATP C10H12N5O13P3 + GTP C10H12N5O14P3 -> AMP C10H12N5O7P + Guanosine 3'-diphosphate 5'-triphosphate + H+  (cytosol)
   Genes: ABAYE3181

11. Guanosine-3',5'-bis(diphosphate) 3'-diphosphatase, EC 3.1.7.2
   H2O + Guanosine 3',5'-bis(diphosphate) <-> GDP C10H12N5O11P2 + Diphosphate  (cytosol)
   Genes: ABAYE0310

12. Adenylate kinase, EC 2.7.4.3
   AMP C10H12N5O7P + ATP C10H12N5O13P3 <-> 2 ADP C10H12N5O10P2  (cytosol)
   Genes: ABAYE2767

13. Ribonucleoside-diphosphate reductase (ADP), EC 1.17.4.1
   ADP C10H12N5O10P2 + Reduced thioredoxin -> DADP C10H12N5O9P2 + H2O + Oxidized thioredoxin  (cytosol)
   Genes: ABAYE3065 and ABAYE3067

14. Nucleoside-diphosphate kinase (ATP:dADP), EC 2.7.4.6
   ATP C10H12N5O13P3 + DADP C10H12N5O9P2 <-> ADP C10H12N5O10P2 + DATP C10H12N5O12P3  (cytosol)
   Genes: ABAYE3267

15. Guanylate kinase  GMPdATP, EC 2.7.4.8
   DATP C10H12N5O12P3 + GMP C10H12N5O8P <-> DADP C10H12N5O9P2 + GDP C10H12N5O11P2  (cytosol)
   Genes: ABAYE0312

16. Deoxyadenylate kinase, EC 2.7.4.11, 2.7.4.13, 2.7.4.3
   ATP C10H12N5O13P3 + DAMP C10H12N5O6P <-> ADP C10H12N5O10P2 + DADP C10H12N5O9P2  (cytosol)
   Genes: ABAYE2767

17. Nucleoside-diphosphate kinase (ATP:GDP), EC 2.7.4.6
   ATP C10H12N5O13P3 + GDP C10H12N5O11P2 <-> ADP C10H12N5O10P2 + GTP C10H12N5O14P3  (cytosol)
   Genes: ABAYE3267

18. Ribonucleoside-diphosphate reductase (GDP), EC 1.17.4.1
   GDP C10H12N5O11P2 + Reduced thioredoxin -> DGDP C10H12N5O10P2 + H2O + Oxidized thioredoxin  (cytosol)
   Genes: ABAYE3065 and ABAYE3067

19. Deoxyguanylate kinase (dGMP:ATP), EC 2.7.4.12, 2.7.4.13, 2.7.4.8
   ATP C10H12N5O13P3 + DGMP C10H12N5O7P <-> ADP C10H12N5O10P2 + DGDP C10H12N5O10P2  (cytosol)
   Genes: ABAYE0312

20. Nucleoside-diphosphate kinase (ATP:dGDP), EC 2.7.4.6
   ATP C10H12N5O13P3 + DGDP C10H12N5O10P2 <-> ADP C10H12N5O10P2 + DGTP C10H12N5O13P3  (cytosol)
   Genes: ABAYE3267

21. Nucleoside triphosphate tripolyhydrolase, EC 3.1.5.1
   DGTP C10H12N5O13P3 + H2O -> Deoxyguanosine + Inorganic triphosphate  (cytosol)
   Genes: ABAYE0911

22. 5'-nucleotidase (dGMP), EC 3.1.3.5, 3.1.3.89
   DGMP C10H12N5O7P + H2O <-> Deoxyguanosine + Phosphate  (cytosol)
   Genes: ABAYE1047 or ABAYE1886

23. Nucleoside triphosphate pyrophosphorylase (dgtp), EC 3.6.1.-, 3.6.1.19, 3.6.1.9
   DGTP C10H12N5O13P3 + H2O -> DGMP C10H12N5O7P + H+ + Diphosphate  (cytosol)
   Genes: ABAYE3179

24. ADPribose diphosphatase, EC 3.6.1.13
   ADPribose C15H21N5O14P2 + H2O -> AMP C10H12N5O7P + 2 H+ + Alpha-D-Ribose 5-phosphate  (cytosol)
   Genes: ABAYE3519

25. Phosphoribosylpyrophosphate synthetase, EC 2.7.6.1
   ATP C10H12N5O13P3 + Alpha-D-Ribose 5-phosphate <-> AMP C10H12N5O7P + H+ + 5-Phospho-alpha-D-ribose 1-diphosphate  (cytosol)
   Genes: ABAYE1789 or ABAYE2981

26. Hypoxanthine phosphoribosyltransferase (Hypoxanthine), EC 2.4.2.8
   Hypoxanthine + 5-Phospho-alpha-D-ribose 1-diphosphate -> IMP + Diphosphate  (cytosol)
   Genes: ABAYE3887

27. Xanthine phosphoribosyltransferase, EC 2.4.2.22, 2.4.2.8
   5-Phospho-alpha-D-ribose 1-diphosphate + Xanthine -> Diphosphate + Xanthosine 5'-phosphate  (cytosol)
   Genes: ABAYE3887

28. 5'-nucleotidase (XMP), EC 3.1.3.5
   H2O + Xanthosine 5'-phosphate -> Phosphate + Xanthosine  (cytosol)
   Genes: ABAYE1047 or ABAYE1886

29. Adenine phosphoribosyltransferase, EC 2.4.2.7, 2.4.2.8
   Adenine + 5-Phospho-alpha-D-ribose 1-diphosphate <-> AMP C10H12N5O7P + Diphosphate  (cytosol)
   Genes: ABAYE3887

30. Ap4A hydrolase, EC 3.6.1.41
   P1,P4-Bis(5'-adenosyl) tetraphosphate + H2O -> 2 ADP C10H12N5O10P2 + 2 H+  (cytosol)
   Genes: ABAYE0491

31. Hypoxanthine dehydrogenase, EC 1.17.1.4
   H2O + Hypoxanthine + Nicotinamide adenine dinucleotide <-> H+ + Nicotinamide adenine dinucleotide - reduced + Xanthine  (cytosol)
   Genes: ABAYE1114 and ABAYE1115

32. Xanthine dehydrogenase, EC 1.17.1.4
   H2O + Nicotinamide adenine dinucleotide + Xanthine <-> H+ + Nicotinamide adenine dinucleotide - reduced + Urate C5H4N4O3  (cytosol)
   Genes: ABAYE1114 and ABAYE1115

33. Guanine deaminase, EC 3.5.4.3
   Guanine + H2O + H+ <-> Ammonium + Xanthine  (cytosol)
   Genes: ABAYE2396 or ABAYE3885

34. Polyphosphate phosphohydrolase
   Guanosine 3,5-bis(diphosphate) + H+ + Phosphate -> Guanosine 3'-diphosphate 5'-triphosphate + H2O  (cytosol)
   Genes: ABAYE3154

35. Nucleoside triphosphate pyrophosphorylase (gtp), EC 3.6.1.-, 3.6.1.8, 3.6.1.9
   GTP C10H12N5O14P3 + H2O -> GMP C10H12N5O8P + H+ + Diphosphate  (cytosol)
   Genes: ABAYE3179

36. 5'-nucleotidase (GMP), EC 3.1.3.5
   GMP C10H12N5O8P + H2O -> Guanosine + Phosphate  (cytosol)
   Genes: ABAYE1047 or ABAYE1886

37. Nucleoside triphosphate pyrophosphorylase (xtp), EC 3.6.1.-, 3.6.1.66
   H2O + XTP -> H+ + Diphosphate + Xanthosine 5'-phosphate  (cytosol)
   Genes: ABAYE3179

38. Phosphoribosylaminoimidazole carboxylase, EC 4.1.1.21
   5-amino-1-(5-phospho-D-ribosyl)imidazole + CO2 <-> 5-amino-1-(5-phospho-D-ribosyl)imidazole-4-carboxylate + H+  (cytosol)
   Genes: ABAYE1027

39. ATPB
   ATP C10H12N5O13P3 -> ADP C10H12N5O10P2 + Phosphate  (cytosol)
   Genes: ABAYE3296

40. ATAH_1
   Allantoate + H2O + H+ <-> (-)-Ureidoglycolate + Urea CH4N2O  (cytosol)
   Genes: ABAYE2292

41. Ureidoglycolate hydrolase, EC 3.5.1.116, 3.5.3.19
   H2O + 2 H+ + (-)-Ureidoglycolate -> CO2 + Glyoxylate + 2 Ammonium  (cytosol)
   Genes: ABAYE0127